One subsystem of blankName (bioengtaltech/eciYali5-GEM), a genome-scale metabolic model of Yarrowia lipolytica CLIB122: 9 reactions and 5 genes.

- H2O [extracellular] + sucrose [extracellular] + 0.00505507 prot_Q6C4H7 [cytoplasm] → D-glucose [extracellular] + D-fructose [extracellular]. sucrose hydrolyzing enxyme, encoded by YALI0E26719g.
- ATP + D-galactose + 0.311514 prot_Q6CC28 → H+_p+1 + ADP + alpha-D-galactose 1-phosphate in the cytoplasm. galactokinase, encoded by YALI0C13090g.
- H+_p+1 + UTP + D-glucose 1-phosphate + 0.165433 prot_Q6CI26 → UDP-D-glucose + diphosphate in the cytoplasm. UTP-glucose-1-phosphate uridylyltransferase, encoded by YALI0A02310g.
- UDP-D-glucose + 1.82136 prot_Q6C4H2 → UDP-D-galactose in the cytoplasm. UDPglucose 4-epimerase, encoded by YALI0E26829g.
- UDP-D-galactose + 1.82136 prot_Q6C4H2 → UDP-D-glucose in the cytoplasm. UDPglucose 4-epimerase (reversible), encoded by YALI0E26829g.
- UDP-D-glucose + alpha-D-galactose 1-phosphate + 0.0115293 prot_Q6C0K3 → UDP-D-galactose + D-glucose 1-phosphate in the cytoplasm. UDPglucose--hexose-1-phosphate uridylyltransferase, encoded by YALI0F23947g.
- UDP-D-galactose + D-glucose 1-phosphate + 0.327519 prot_Q6C0K3 → UDP-D-glucose + alpha-D-galactose 1-phosphate in the cytoplasm. UDPglucose--hexose-1-phosphate uridylyltransferase (reversible), encoded by YALI0F23947g.
- UDP-D-glucose + diphosphate + 2.43434 prot_Q6CI26 → H+_p+1 + UTP + D-glucose 1-phosphate in the cytoplasm. UTP-glucose-1-phosphate uridylyltransferase (reversible), encoded by YALI0A02310g.
- H+_p+1 + UTP + alpha-D-galactose 1-phosphate + 0.0115293 prot_Q6C0K3 → diphosphate + UDP-D-galactose in the cytoplasm. galactose-1-phosphate uridylyltransferase, encoded by YALI0F23947g.

Subsystem: Galactose metabolism